Starch and sucrose metabolism in Parabacteroides merdae CL03T12C32
Subsystem of 999420.3 (emmamglass/ProbioticsAndWomensHealth), a genome-scale metabolic model of Parabacteroides merdae CL03T12C32. It holds 11 reactions and 28 genes.
The model file names no subsystems; reactions are grouped by the subsystem or pathway that their identifiers have in BiGG, VMH, KEGG or MetaCyc, so a group may be only a fragment of its pathway.
The model names genes by KEGG entries, such as bvs:BARVI_10635. These are probably homologs, not this organism's own genes.

reaction | equation | compartment | EC | gene rule | PMID
D-Glucoside glucohydrolase | D-Glucoside + H2O ⇌ D-Glucose + ROH | cytosol | 3.2.1.21 | bvs:BARVI_10635 or cell:CBR65_08560 or salh:HMF8227_00894 or dys:G7050_11220 or bfs:BF9343_2818 or parc:CI960_09755 | -
Cellobiose Glucohydrolase | CELB + H2O ⇌ 2 beta-D-Glucose | cytosol | 3.2.1.21 | bvs:BARVI_10635 or cell:CBR65_08560 or salh:HMF8227_00894 or dys:G7050_11220 or bfs:BF9343_2818 or parc:CI960_09755 | -
maltose glucohydrolase | Maltose + H2O ⇌ 2 ALPHA-D-GLUCOSE | cytosol | 3.2.1.20 | parc:CI960_12325 or mas:Mahau_2677 or bis:DXK01_004960 or arb:A9P82_00655 or alo:CRK57371 or cmr:Cycma_1863 or bfb:VU15_05805 or pmuc:ING2E5A_0905 | -
R06088 | H2O + Sucrose ⇌ FRUCTOSE + ALPHA-D-GLUCOSE | cytosol | 3.2.1.20, 3.2.1.26, 3.2.1.48 | parc:CI960_12325 or mas:Mahau_2677 or bis:DXK01_004960 or arb:A9P82_00655 or alo:CRK57371 or llj:LG36_0645 or cmr:Cycma_1863 or bfb:VU15_05805 or pmuc:ING2E5A_0905 | -
Hexokinase | ATP + FRUCTOSE ⇌ ADP + H+ + 6-O-phosphonato-beta-D-fructofuranose | cytosol | 2.7.1.1, 2.7.1.4 | pdi:BDI_3374 or pdi:BDI_2901 or bme:BMEI1779 or parc:CI960_11660 | -
Udpglucose:D-Glucose-6-Phosphate 1-Alpha-D-Glucosyltransferase, Nucleus | UDP-glucose + 6-O-phosphonato-alpha-D-glucopyranose ⇌ Trehalose 6-phosphate + UDP | cytosol | 2.4.1.15 | parc:CI960_02805 | -
R06228 | H2O + Trehalose 6-phosphate ⇌ TRHL + Phosphate | cytosol | 3.1.3.12 | parc:CI960_02805 or nod:FOH10_28950 | -
1,4-alpha-D-Glucan:orthophosphate alpha-D-glucosyltransferase | Glucose-1-phosphate + Amylose ⇌ Phosphate + Starch | cytosol | 2.4.1.1 | parc:CI960_15645 or parc:CI960_03120 or osp:Odosp_0296 | -
beta-D-Glucose 1-phosphate 1,6-phosphomutase | beta-D-Glucose 1-phosphate ⇌ beta-D-Glucose 6-phosphate | cytosol | 5.4.2.6 | dys:G7050_16085 or osp:Odosp_1467 | -
Beta-Fructofuranosidase | 6-Phosphosucrose + H2O ⇌ D-glucose-6-phosphate + D-Fructose | cytosol | 3.2.1.26 | llj:LG36_0645 | -
UDP glucuronic epimerase | UDPglucuronate ⇌ UDPgalacturonate | cytosol | 5.1.3.6 | gwc:GWCH70_2617 or deo:CAY53_10930 | -

Genes: bvs:BARVI_10635, cell:CBR65_08560, salh:HMF8227_00894, dys:G7050_11220, bfs:BF9343_2818, parc:CI960_09755, parc:CI960_12325, mas:Mahau_2677, bis:DXK01_004960, arb:A9P82_00655, alo:CRK57371, cmr:Cycma_1863, bfb:VU15_05805, pmuc:ING2E5A_0905, llj:LG36_0645, parc:CI960_02805, nod:FOH10_28950, pdi:BDI_3374, pdi:BDI_2901, bme:BMEI1779, parc:CI960_11660, parc:CI960_15645, parc:CI960_03120, osp:Odosp_0296, dys:G7050_16085, osp:Odosp_1467, gwc:GWCH70_2617, deo:CAY53_10930